AGORA2 Staphylococcus aureus subsp aureus IS 111: Transport, extracellular (part 1 of 2)
Organism: Staphylococcus aureus subsp aureus IS 111
193 reactions and 149 genes.

- 2-Oxobutanoate [extracellular space] + H+ [extracellular space] <-> 2-Oxobutanoate [cytosol] + H+ [cytosol]. 2-Oxobutanoate transport via proton symport, reversible, no gene assigned.
- Acetaldehyde [extracellular space] <-> Acetaldehyde [cytosol]. Acetaldehyde Reversible Transport, no gene assigned. MetaNetX MNXR95212.
- N-acetyl-D-glucosamine [extracellular space] + Phosphoenolpyruvate [cytosol] -> N-acetyl-D-glucosamine 6-phosphate(2-) [cytosol] + Pyruvate [cytosol]. N-Acetyl-D-glucosamine transport via PEP:Pyr PTS (EC 2.7.1.69), encoded by (IS111_RS06135 or IS111_RS13115) and (IS111_RS13115 or IS111_RS06135) and IS111_RS16775 and unknown gene. MetaNetX MNXR81468.
- N-acetylneuraminate [extracellular space] + ATP [cytosol] + H2O [cytosol] -> N-acetylneuraminate [cytosol] + ADP [cytosol] + H+ [cytosol] + phosphate [cytosol]. N-acetylneuraminic acid uptake via ABC transporter, no gene assigned.
- (R)-Acetoin [extracellular space] <-> (R)-Acetoin [cytosol]. R acetoin diffusion, no gene assigned.
- Acetate [extracellular space] <-> Acetate [cytosol]. acetate transporter, no gene assigned.
- Adenosine [extracellular space] + H+ [extracellular space] <-> Adenosine [cytosol] + H+ [cytosol]. Adenosine Transport Cnt3, encoded by IS111_RS08890. MetaNetX MNXR491.
- 2-Oxoglutarate [extracellular space] + H+ [extracellular space] <-> 2-Oxoglutarate [cytosol] + H+ [cytosol]. 2-oxoglutarate reversible transport via symport, encoded by IS111_RS04560. MetaNetX MNXR599.
- L-alanyl-L-aspartate [extracellular space] + ATP [cytosol] + H2O [cytosol] -> ADP [cytosol] + L-alanyl-L-aspartate [cytosol] + H+ [cytosol] + phosphate [cytosol]. L-alanyl-L-aspartate transport via ABC system, encoded by IS111_RS12305 or (IS111_RS12315 or IS111_RS12275) or (IS111_RS12290 or IS111_RS12310) or IS111_RS13520 or (IS111_RS17720 or IS111_RS12300 or IS111_RS12295). MetaNetX MNXR66728.
- L-alanyl-L-glutamine [extracellular space] + ATP [cytosol] + H2O [cytosol] -> ADP [cytosol] + L-alanyl-L-glutamine [cytosol] + H+ [cytosol] + phosphate [cytosol]. L-alanyl-L-glutamine transport via ABC system, encoded by IS111_RS12305 or (IS111_RS12275 or IS111_RS12315) or (IS111_RS12310 or IS111_RS12290) or IS111_RS13520 or (IS111_RS17720 or IS111_RS12295 or IS111_RS12300). MetaNetX MNXR66733.
- L-alanyl-L-glutamate [extracellular space] + ATP [cytosol] + H2O [cytosol] -> ADP [cytosol] + L-alanyl-L-glutamate [cytosol] + H+ [cytosol] + phosphate [cytosol]. L-alanyl-L-glutamate transport via ABC system, encoded by IS111_RS12305 or (IS111_RS12315 or IS111_RS12275) or (IS111_RS12290 or IS111_RS12310) or IS111_RS13520 or (IS111_RS17720 or IS111_RS12300 or IS111_RS12295). MetaNetX MNXR27782.
- L-alanylglycine [extracellular space] + ATP [cytosol] + H2O [cytosol] -> ADP [cytosol] + L-alanylglycine [cytosol] + H+ [cytosol] + phosphate [cytosol]. L-alanylglycine transport via ABC system, encoded by IS111_RS12305 or (IS111_RS12315 or IS111_RS12275) or (IS111_RS12310 or IS111_RS12290) or IS111_RS13520 or (IS111_RS12300 or IS111_RS12295 or IS111_RS17720). MetaNetX MNXR66734.
- L-alanyl-L-histidine [extracellular space] + ATP [cytosol] + H2O [cytosol] -> ADP [cytosol] + L-alanyl-L-histidine [cytosol] + H+ [cytosol] + phosphate [cytosol]. L-alanyl-L-histidine transport via ABC system, encoded by IS111_RS12305 or (IS111_RS12275 or IS111_RS12315) or (IS111_RS12290 or IS111_RS12310) or IS111_RS13520 or (IS111_RS12300 or IS111_RS12295 or IS111_RS17720). MetaNetX MNXR66735.
- L-alanyl-L-leucine [extracellular space] + ATP [cytosol] + H2O [cytosol] -> ADP [cytosol] + L-alanyl-L-leucine [cytosol] + H+ [cytosol] + phosphate [cytosol]. L-alanyl-L-leucine transport via ABC system, encoded by IS111_RS12305 or (IS111_RS12275 or IS111_RS12315) or (IS111_RS12290 or IS111_RS12310) or IS111_RS13520 or (IS111_RS17720 or IS111_RS12295 or IS111_RS12300). MetaNetX MNXR66736.
- L-alanine [extracellular space] <-> L-alanine [cytosol]. Transport of Alanine via Pat4, encoded by 904782.3.1653.peg or 904782.3.1760.peg.
- L-alanyl-L-threonine [extracellular space] + ATP [cytosol] + H2O [cytosol] -> ADP [cytosol] + L-alanyl-L-threonine [cytosol] + H+ [cytosol] + phosphate [cytosol]. L-alanyl-L-threonine transport via ABC system, encoded by IS111_RS12305 or (IS111_RS12275 or IS111_RS12315) or (IS111_RS12290 or IS111_RS12310) or IS111_RS13520 or (IS111_RS12300 or IS111_RS12295 or IS111_RS17720). MetaNetX MNXR79909.
- L-alanine [extracellular space] + H+ [extracellular space] -> L-alanine [cytosol] + H+ [cytosol]. L-alanine transport in via proton symport, encoded by IS111_RS08185.
- L-alanine [extracellular space] + Sodium [extracellular space] -> L-alanine [cytosol] + Sodium [cytosol]. Alanine-Sodium Symporter, encoded by IS111_RS18315. MetaNetX MNXR95692.
- Arbutin [extracellular space] + Phosphoenolpyruvate [cytosol] -> Arbutin 6-phosphate [cytosol] + Pyruvate [cytosol]. arbutin transport via PEP:Pyr PTS, encoded by unknown genes and IS111_RS16775. MetaNetX MNXR27756.
- L-arabinose [extracellular space] + ATP [cytosol] + H2O [cytosol] -> ADP [cytosol] + L-arabinose [cytosol] + H+ [cytosol] + phosphate [cytosol]. L-arabinose transport via ABC system (EC 3.6.3.17), encoded by IS111_RS17400. MetaNetX MNXR774.
- L-arginine [extracellular space] + ATP [cytosol] + H2O [cytosol] -> ADP [cytosol] + L-arginine [cytosol] + H+ [cytosol] + phosphate [cytosol]. L-arginine transport via ABC system (EC 3.6.3.21), encoded by 904782.3.1644_30.peg. MetaNetX MNXR785.
- L-arginine [extracellular space] + Ornithine [cytosol] <-> L-arginine [cytosol] + Ornithine [extracellular space]. Y+Lat2 Utilized Transport, encoded by 904782.3.180.peg or 904782.3.1878.peg or 904782.3.475.peg. MetaNetX MNXR30738.
- Arsenobetaine [extracellular space] + ATP [cytosol] + H2O [cytosol] -> ADP [cytosol] + Arsenobetaine [cytosol] + H+ [cytosol] + phosphate [cytosol]. arsenobetaine transport in via ABC system, encoded by unknown gene and IS111_RS15435 and unknown gene. MetaNetX MNXR79898.
- Arsenobetaine [extracellular space] + H+ [extracellular space] <-> Arsenobetaine [cytosol] + H+ [cytosol]. arsenobetaine transport in via proton symport, encoded by IS111_RS07015 or IS111_RS05635. MetaNetX MNXR79899.
- arsenite [extracellular space] <-> arsenite [cytosol]. arsenite transport via diffusion, encoded by IS111_RS13585. MetaNetX MNXR854.
- arsenate [extracellular space] <-> arsenate [cytosol]. Arsenate transport via permease, encoded by IS111_RS13585. MetaNetX MNXR66725.
- L-aspartate [extracellular space] + H+ [extracellular space] <-> L-aspartate [cytosol] + H+ [cytosol]. L-aspartate reversible transport via proton symport, encoded by IS111_RS18950. MetaNetX MNXR873.
- ATP [cytosol] + Biotin [extracellular space] + H2O [cytosol] -> ADP [cytosol] + Biotin [cytosol] + H+ [cytosol] + phosphate [cytosol]. Biotin transport via ABC system, encoded by 904782.3.2324_16.peg. MetaNetX MNXR27598.
- Benzamide [extracellular space] + H+ [extracellular space] <-> Benzamide [cytosol] + H+ [cytosol]. Benzamide transport via proton symport, no gene assigned.
- benzoate [cytosol] -> benzoate [extracellular space]. beta-glucuronidase reaction product export Benzoate, no gene assigned.
- calcium(2+) [extracellular space] + H+ [cytosol] -> calcium(2+) [cytosol] + H+ [extracellular space]. Calcium transport via proton antiport, irreversible, no gene assigned. MetaNetX MNXR1036.
- ATP [cytosol] + Cadmium [cytosol] + H2O [cytosol] -> ADP [cytosol] + Cadmium [extracellular space] + H+ [cytosol] + phosphate [cytosol]. cadmium transport out via ABC system (EC 3.6.3.3, 3.6.3.46), encoded by IS111_RS10860 or IS111_RS04145 or IS111_RS19280. MetaNetX MNXR19981.
- ATP [cytosol] + L-cysteinylglycine [extracellular space] + H2O [cytosol] -> ADP [cytosol] + L-cysteinylglycine [cytosol] + H+ [cytosol] + phosphate [cytosol]. L-cysteinylglycine transport via ABC system, encoded by IS111_RS12305 or (IS111_RS12315 or IS111_RS12275) or (IS111_RS12310 or IS111_RS12290) or IS111_RS13520 or (IS111_RS17720 or IS111_RS12295 or IS111_RS12300). MetaNetX MNXR1130.
- ATP [cytosol] + Choline [extracellular space] + H2O [cytosol] -> ADP [cytosol] + Choline [cytosol] + H+ [cytosol] + phosphate [cytosol]. choline transport via ABC system, encoded by (IS111_RS13410 and IS111_RS13405 and IS111_RS13400 and IS111_RS13415) or IS111_RS15440. MetaNetX MNXR1145.
- Choline [extracellular space] + H+ [extracellular space] <-> Choline [cytosol] + H+ [cytosol]. choline transport via proton symport, reversible, encoded by IS111_RS06400. MetaNetX MNXR1146.
- ATP [cytosol] + Choline sulfate [extracellular space] + H2O [cytosol] -> ADP [cytosol] + Choline sulfate [cytosol] + H+ [cytosol] + phosphate [cytosol]. Choline ABC transport, encoded by IS111_RS13410 and IS111_RS13405 and IS111_RS13400 and IS111_RS13415. MetaNetX MNXR1157.
- CO2 [extracellular space] <-> CO2 [cytosol]. CO2 Transporter via Diffusion, no gene assigned. MetaNetX MNXR96810.
- Co2+ [cytosol] <-> Co2+ [extracellular space]. cobalt transport in/out via permease (no H+), encoded by IS111_RS18980 or IS111_RS07225. MetaNetX MNXR82021.
- ATP [cytosol] + L-Carnitine [extracellular space] + H2O [cytosol] -> ADP [cytosol] + L-Carnitine [cytosol] + H+ [cytosol] + phosphate [cytosol]. L-carnitine transport via ABC system, encoded by IS111_RS13410 and IS111_RS13400 and IS111_RS13405 and IS111_RS13415. MetaNetX MNXR93923.
- ATP [cytosol] + crotonobetaine [extracellular space] + H2O [cytosol] -> ADP [cytosol] + crotonobetaine [cytosol] + H+ [cytosol] + phosphate [cytosol]. Crotono-betaine ABC transport, encoded by unknown genes and IS111_RS15435. MetaNetX MNXR1315.
- ATP [cytosol] + L-cysteine [extracellular space] + H2O [cytosol] -> ADP [cytosol] + L-cysteine [cytosol] + H+ [cytosol] + phosphate [cytosol]. L-cysteine transport via ABC system (EC 3.6.3.21), encoded by IS111_RS18790. MetaNetX MNXR1366.
- Cytidine [extracellular space] + H+ [extracellular space] -> Cytidine [cytosol] + H+ [cytosol]. cytidine transport in via proton symport, encoded by IS111_RS08890. MetaNetX MNXR97044.
- Cytidine [extracellular space] + Sodium [extracellular space] -> Cytidine [cytosol] + Sodium [cytosol]. Cytidine Transport in via Sodium Symport, encoded by IS111_RS17030. MetaNetX MNXR97045.
- Diacetyl [cytosol] + H+ [extracellular space] -> Diacetyl [extracellular space] + H+ [cytosol]. diacetyl transport out via proton antiport, no gene assigned.
- 2-deoxyadenosine [extracellular space] + H+ [extracellular space] <-> 2-deoxyadenosine [cytosol] + H+ [cytosol]. deoxyadenosine transport in via proton symport reversible, encoded by unknown gene and IS111_RS08890. MetaNetX MNXR1406.
- D-alanine [extracellular space] + H+ [extracellular space] <-> D-alanine [cytosol] + H+ [cytosol]. D-Alanine Transport via Proton Symport, encoded by (IS111_RS12755 or IS111_RS13350) or IS111_RS08185 or ((IS111_RS13350 or IS111_RS12755) and unknown gene). MetaNetX MNXR97135.
- Deoxycytidine [extracellular space] + H+ [extracellular space] <-> Deoxycytidine [cytosol] + H+ [cytosol]. deoxycytidine transport in via proton symport reversible, encoded by IS111_RS08890. MetaNetX MNXR1480.
- ATP [cytosol] + Gemcitabine [extracellular space] + H2O [cytosol] -> ADP [cytosol] + Gemcitabine [cytosol] + H+ [cytosol] + phosphate [cytosol]. Gemcitabine (2,2-difluorodeoxycytidine) Purine nucleoside ABC transporter, no gene assigned.
- 2,2-Difluorodeoxyuridine [cytosol] -> 2,2-Difluorodeoxyuridine [extracellular space]. 2,2-Difluorodeoxyuridine export, no gene assigned.
- Deoxyguanosine [extracellular space] + H+ [extracellular space] -> Deoxyguanosine [cytosol] + H+ [cytosol]. deoxyguanosine transport in via proton symport, encoded by IS111_RS08890. MetaNetX MNXR1529.
- Deoxyinosine [extracellular space] + H+ [extracellular space] -> Deoxyinosine [cytosol] + H+ [cytosol]. deoxyinosine transport in via proton symport, encoded by IS111_RS08890. MetaNetX MNXR1603.
- ATP [cytosol] + 2-deoxy-D-ribose [extracellular space] + H2O [cytosol] -> ADP [cytosol] + 2-deoxy-D-ribose [cytosol] + H+ [cytosol] + phosphate [cytosol]. Deoxyribose transport via ABC system, encoded by IS111_RS06160 and unknown genes. MetaNetX MNXR53371.
- H+ [extracellular space] + D-serine [extracellular space] <-> H+ [cytosol] + D-serine [cytosol]. d_Serine transport via proton symport, encoded by IS111_RS13350 or IS111_RS12755. MetaNetX MNXR1803.
- Deoxyuridine [extracellular space] + H+ [extracellular space] -> Deoxyuridine [cytosol] + H+ [cytosol]. deoxyuridine transport in via proton symport, encoded by IS111_RS08890. MetaNetX MNXR1815.
- H+ [extracellular space] + D-lactate [extracellular space] <-> H+ [cytosol] + D-lactate [cytosol]. D-Lactate Transport via Proton Symport, no gene assigned. MetaNetX MNXR97838.
- Ethanol [extracellular space] + H+ [extracellular space] <-> Ethanol [cytosol] + H+ [cytosol]. ethanol reversible transport via proton symport, no gene assigned.
- L-Fucose 1-phosphate [extracellular space] + 2 phosphate [cytosol] <-> L-Fucose 1-phosphate [cytosol] + 2 phosphate [extracellular space]. Fucose 1-phosphate transport via phosphate antiport, encoded by IS111_RS17810. MetaNetX MNXR2335.
- ATP [cytosol] + Fe2+ [extracellular space] + H2O [cytosol] -> ADP [cytosol] + Fe2+ [cytosol] + H+ [cytosol] + phosphate [cytosol]. iron (II) transport via ABC system, encoded by IS111_RS17230 or IS111_RS04105. MetaNetX MNXR2211.
- ATP [cytosol] + Fe3+ [extracellular space] + H2O [cytosol] -> ADP [cytosol] + Fe3+ [cytosol] + H+ [cytosol] + phosphate [cytosol]. iron (III) transport via ABC system (EC 3.6.3.30), no gene assigned. MetaNetX MNXR2227.
- Fe3+ [extracellular space] -> Fe3+ [cytosol]. iron III transport, encoded by IS111_RS08080 and IS111_RS08075. MetaNetX MNXR2228.
- ATP [cytosol] + Ferrichrome [extracellular space] + H2O [cytosol] -> ADP [cytosol] + Ferrichrome [cytosol] + H+ [cytosol] + phosphate [cytosol]. Ferrichrome transport via ABC module, encoded by (IS111_RS11025 and IS111_RS11030 and (IS111_RS11035 or IS111_RS11040)) or (IS111_RS18075 and unknown genes or (IS111_RS11150 and IS111_RS11145) or (IS111_RS16335 or IS111_RS12650). MetaNetX MNXR2233.
- ATP [cytosol] + 2 Citrate [extracellular space] + Fe3+ [extracellular space] + H2O [cytosol] -> ADP [cytosol] + 2 Citrate [cytosol] + Fe3+ [cytosol] + H+ [cytosol] + phosphate [cytosol]. iron (III) dicitrate transport via ABC system, encoded by IS111_RS07345. MetaNetX MNXR2236.
- ATP [cytosol] + Folate [cytosol] + H2O [cytosol] -> ADP [cytosol] + Folate [extracellular space] + H+ [cytosol] + phosphate [cytosol]. Folate Transport by ABCa11, encoded by 904782.3.2199_27.peg or 904782.3.2200_27.peg.
- Formate [extracellular space] + H+ [extracellular space] <-> Formate [cytosol] + H+ [cytosol]. formate transport in via proton symport, encoded by IS111_RS18850 or IS111_RS16985. MetaNetX MNXR2278.
- D-Fructose [extracellular space] + Phosphoenolpyruvate [cytosol] -> D-Fructose 1-phosphate [cytosol] + Pyruvate [cytosol]. D-fructose transport via PEP:Pyr PTS, encoded by IS111_RS15315 and IS111_RS15315 and unknown gene and IS111_RS16775 and IS111_RS15315. MetaNetX MNXR82881.
- D-Glucose 6-phosphate [extracellular space] + 2 phosphate [cytosol] -> D-Glucose 6-phosphate [cytosol] + 2 phosphate [extracellular space]. Glucose-6-phosphate transport via phosphate antiport, encoded by IS111_RS17810. MetaNetX MNXR69086.
- galactitol [extracellular space] + Phosphoenolpyruvate [cytosol] -> Galactitol 1-phosphate [cytosol] + Pyruvate [cytosol]. Galactitol transport via PEP:Pyr PTS, encoded by IS111_RS06045 and IS111_RS06040 and unknown gene and IS111_RS16775 and IS111_RS06035. MetaNetX MNXR2532.
- ATP [cytosol] + D-Galactose [extracellular space] + H2O [cytosol] -> ADP [cytosol] + D-Galactose [cytosol] + H+ [cytosol] + phosphate [cytosol]. D-galactose transport via ABC system (EC 3.6.3.17), no gene assigned. MetaNetX MNXR50923.
- D-Glucosamine [extracellular space] + Phosphoenolpyruvate [cytosol] -> D-Glucosamine 6-phosphate [cytosol] + Pyruvate [cytosol]. D-glucosamine transport via PEP:Pyr PTS, encoded by unknown gene and IS111_RS16775. MetaNetX MNXR2545.
- ATP [cytosol] + gamma-butyrobetaine [extracellular space] + H2O [cytosol] -> ADP [cytosol] + gamma-butyrobetaine [cytosol] + H+ [cytosol] + phosphate [cytosol]. gbbtn[c] ABC transport, encoded by unknown gene and IS111_RS15435 and unknown gene. MetaNetX MNXR93926.
- glycolaldehyde [extracellular space] <-> glycolaldehyde [cytosol]. Glycoaldehydye reversible transport, no gene assigned. MetaNetX MNXR2566.
- D-gluconate [extracellular space] + H+ [extracellular space] <-> D-gluconate [cytosol] + H+ [cytosol]. D-gluconate transport via proton symport, reversible, encoded by IS111_RS09410. MetaNetX MNXR2667.
- ATP [cytosol] + D-glucose [extracellular space] + H2O [cytosol] -> ADP [cytosol] + D-glucose [cytosol] + H+ [cytosol] + phosphate [cytosol]. D-glucose transport via ABC system (EC 3.6.3.17), encoded by IS111_RS17400. MetaNetX MNXR93922.
- D-glucose [extracellular space] + Phosphoenolpyruvate [cytosol] -> D-Glucose 6-phosphate [cytosol] + Pyruvate [cytosol]. D-glucose transport via PEP:Pyr PTS, encoded by ((IS111_RS09165 or IS111_RS17490) and (IS111_RS17490 or IS111_RS09165 or IS111_RS08835) and (IS111_RS17490 or IS111_RS09165)) or (unknown gene and IS111_RS16775 and (IS111_RS17490 or IS111_RS09165) and (IS111_RS17490 or IS111_RS08835 or IS111_RS09165) and (IS111_RS09165 or IS111_RS17490)) or (IS111_RS06015 and IS111_RS06015). MetaNetX MNXR93928.
- ATP [cytosol] + L-glutamine [extracellular space] + H2O [cytosol] -> ADP [cytosol] + L-glutamine [cytosol] + H+ [cytosol] + phosphate [cytosol]. L-glutamine transport via ABC system (EC 3.6.3.21), encoded by 904782.3.1643_24.peg. MetaNetX MNXR2704.
- ATP [cytosol] + L-glutamate [extracellular space] + H2O [cytosol] -> ADP [cytosol] + L-glutamate [cytosol] + H+ [cytosol] + phosphate [cytosol]. L-glutamate transport via ABC system (EC 3.6.3.21), encoded by IS111_RS12705. MetaNetX MNXR39726.
- L-glutamate [extracellular space] + H+ [extracellular space] <-> L-glutamate [cytosol] + H+ [cytosol]. L-glutamate transport via proton symport, reversible, encoded by IS111_RS18950. MetaNetX MNXR31615.
- ATP [cytosol] + Glycyl-L-asparagine [extracellular space] + H2O [cytosol] -> ADP [cytosol] + Glycyl-L-asparagine [cytosol] + H+ [cytosol] + phosphate [cytosol]. Glycyl-L-asparagine transport via ABC system, encoded by IS111_RS12305 or (IS111_RS12315 or IS111_RS12275) or (IS111_RS12310 or IS111_RS12290) or IS111_RS13520 or (IS111_RS12300 or IS111_RS12295 or IS111_RS17720). MetaNetX MNXR66738.
- ATP [cytosol] + Glycyl-L-aspartate [extracellular space] + H2O [cytosol] -> ADP [cytosol] + Glycyl-L-aspartate [cytosol] + H+ [cytosol] + phosphate [cytosol]. Glycyl-L-aspartate transport via ABC system, encoded by IS111_RS12305 or (IS111_RS12275 or IS111_RS12315) or (IS111_RS12310 or IS111_RS12290) or IS111_RS13520 or (IS111_RS17720 or IS111_RS12295 or IS111_RS12300). MetaNetX MNXR66732.
- ATP [cytosol] + glycine betaine [extracellular space] + H2O [cytosol] -> ADP [cytosol] + glycine betaine [cytosol] + H+ [cytosol] + phosphate [cytosol]. Glycine betaine transport via ABC system, encoded by unknown genes and IS111_RS15435) or IS111_RS15435. MetaNetX MNXR2744.
- glycine betaine [extracellular space] + H+ [extracellular space] <-> glycine betaine [cytosol] + H+ [cytosol]. Glycine betaine transport via proton symport, reversible, encoded by IS111_RS07015 or IS111_RS05635. MetaNetX MNXR2745.
- Glycerol 3-phosphate [extracellular space] + H+ [extracellular space] <-> Glycerol 3-phosphate [cytosol] + H+ [cytosol]. glycerol-3-phosphate transport in via proton symport, encoded by IS111_RS08115. MetaNetX MNXR27795.
- ATP [cytosol] + Gly-Cys [extracellular space] + H2O [cytosol] -> ADP [cytosol] + Gly-Cys [cytosol] + H+ [cytosol] + phosphate [cytosol]. Gly-Cys ABC transporter, encoded by IS111_RS12305 or (IS111_RS12275 or IS111_RS12315) or (IS111_RS12310 or IS111_RS12290) or IS111_RS13520 or (IS111_RS17720 or IS111_RS12295 or IS111_RS12300). MetaNetX MNXR29608.
- Glycerol [cytosol] <-> Glycerol [extracellular space]. Glycerol Transport via Channel, encoded by IS111_RS15835. MetaNetX MNXR100343.
- ATP [cytosol] + Glycyl-L-glutamine [extracellular space] + H2O [cytosol] -> ADP [cytosol] + Glycyl-L-glutamine [cytosol] + H+ [cytosol] + phosphate [cytosol]. Glycyl-L-glutamine transport via ABC system, encoded by IS111_RS12305 or (IS111_RS12315 or IS111_RS12275) or (IS111_RS12290 or IS111_RS12310) or IS111_RS13520 or (IS111_RS12300 or IS111_RS12295 or IS111_RS17720). MetaNetX MNXR66739.
- ATP [cytosol] + Glycyl-L-glutamate [extracellular space] + H2O [cytosol] -> ADP [cytosol] + Glycyl-L-glutamate [cytosol] + H+ [cytosol] + phosphate [cytosol]. Glycyl-L-glutamate transport via ABC system, encoded by IS111_RS12305 or (IS111_RS12315 or IS111_RS12275) or (IS111_RS12310 or IS111_RS12290) or IS111_RS13520 or (IS111_RS12300 or IS111_RS12295 or IS111_RS17720). MetaNetX MNXR66729.
- Glycylleucine [extracellular space] + H+ [extracellular space] -> Glycylleucine [cytosol] + H+ [cytosol]. Transport of Glycylleucine by the Apical Pept1 Amino Acid Transporters, encoded by IS111_RS12305 or (IS111_RS12275 or IS111_RS12315) or (IS111_RS12290 or IS111_RS12310) or IS111_RS13520 or (IS111_RS12300 or IS111_RS12295 or IS111_RS17720). MetaNetX MNXR100350.
- ATP [cytosol] + Glycyl-L-methionine [extracellular space] + H2O [cytosol] -> ADP [cytosol] + Glycyl-L-methionine [cytosol] + H+ [cytosol] + phosphate [cytosol]. Glycyl-L-methionine transport via ABC system, encoded by IS111_RS12305 or (IS111_RS12275 or IS111_RS12315) or (IS111_RS12290 or IS111_RS12310) or IS111_RS13520 or (IS111_RS17720 or IS111_RS12300 or IS111_RS12295). MetaNetX MNXR66730.
- ATP [cytosol] + Glycylphenylalanine [extracellular space] + H2O [cytosol] -> ADP [cytosol] + Glycylphenylalanine [cytosol] + H+ [cytosol] + phosphate [cytosol]. Glycyl-L-phenylalanine transport via ABC system, encoded by IS111_RS12305 or (IS111_RS12275 or IS111_RS12315) or (IS111_RS12290 or IS111_RS12310) or IS111_RS13520 or (IS111_RS17720 or IS111_RS12300 or IS111_RS12295). MetaNetX MNXR29610.
- ATP [cytosol] + Glycylproline [extracellular space] + H2O [cytosol] -> ADP [cytosol] + Glycylproline [cytosol] + H+ [cytosol] + phosphate [cytosol]. Glycyl-L-proline transport via ABC system, encoded by IS111_RS12305 or (IS111_RS12315 or IS111_RS12275) or (IS111_RS12310 or IS111_RS12290) or IS111_RS13520 or (IS111_RS17720 or IS111_RS12300 or IS111_RS12295). MetaNetX MNXR27780.